One subsystem of Gut microbiome atlas model msp_0646, a genome-scale metabolic model of [Bacteroides] sp. 43 108 (metagenomic species pangenome msp_0646): 12 reactions.
The model file names no subsystems; reactions are grouped by the subsystem or pathway that their identifiers have in BiGG, VMH, KEGG or MetaCyc, so a group may be only a fragment of its pathway.

- NAD + L-Malate <-> NADH + CO2 + Pyruvate in the cytosol. (S)-Malate:NADP+ oxidoreductase(oxaloacetate-decarboxylating) (EC 1.1.1.38, 1.1.1.39, 1.1.1.40, 4.1.1.3), no gene assigned.
- H2O + ATP + Pyruvate -> Phosphate + AMP + Phosphoenolpyruvate + H+ in the cytosol. ATP:pyruvate,water phosphotransferase (EC 2.7.9.2), no gene assigned.
- PPi + AMP + Phosphoenolpyruvate -> ATP + Phosphate + Pyruvate + H+ in the cytosol. ATP:pyruvate,orthophosphate phosphotransferase (EC 2.7.9.1), no gene assigned.
- CoA + Pyruvate -> Acetyl-CoA + Formate in the cytosol. Acetyl-CoA:formate C-acetyltransferase (EC 2.3.1.54), no gene assigned.
- H2O + Acetyl-CoA -> CoA + Acetate + H+ in the cytosol. Acetyl-CoA hydrolase (EC 3.1.2.1), no gene assigned.
- NADP + L-Malate <-> NADPH + CO2 + Pyruvate in the cytosol. (S)-Malate:NADP+ oxidoreductase(oxaloacetate-decarboxylating) (EC 1.1.1.38, 1.1.1.39, 1.1.1.40, 4.1.1.3), no gene assigned.
- Phosphoenolpyruvate + NDP -> Pyruvate + NTP in the cytosol. NTP:pyruvate O2-phosphotransferase (EC 2.7.1.40), no gene assigned.
- Oxaloacetate + H+ -> CO2 + Pyruvate in the cytosol. Oxaloacetate carboxy-lyase (EC 4.1.1.3), no gene assigned.
- CoA + Acetyl adenylate -> AMP + Acetyl-CoA in the cytosol. Acetyl adenylate:CoA ligase (AMP-forming) (EC 6.2.1.1), no gene assigned.
- PPi + Acetyl adenylate -> ATP + Acetate + H+ in the cytosol. Acetate:CoA ligase (AMP-forming) (EC 6.2.1.1), no gene assigned.
- H2O + (R)-S-Lactoylglutathione -> GSH + H+ + D-Lactate in the cytosol. S-(2-Hydroxyacyl)glutathione hydrolase (EC 3.1.2.6), no gene assigned.
- (R)-S-Lactoylglutathione -> GSH + 2-Oxopropanal in the cytosol. (R)-S-Lactoylglutathione methylglyoxal-lyase (isomerizing) (EC 4.4.1.5), no gene assigned.

Subsystem: Pyruvate metabolism